Pathway: Phenylalanine metabolism - Geobacillus thermoleovorans CCB_US3_UF5
KEGG pathway gte00360
Organism: Geobacillus thermoleovorans CCB_US3_UF5 (Prokaryotes > Bacteria > Bacilli > Geobacillus)
Derived from the reference map by orthology, which does not show that the pathway is active here.
Only part of this genome's gene assignments is listed here.
Class: Metabolism > Amino acid metabolism

Reactions
- Phenylacetic acid => Phenylacetyl-CoA. ATP + Phenylacetic acid + CoA <=> AMP + Diphosphate + Phenylacetyl-CoA (R02539, EC 6.2.1.30). Catalysed by phenylacetate-CoA ligase: GTCCBUS3UF5_23190.
- (3S)-3-Hydroxyadipyl-CoA => 3-Oxoadipyl-CoA. (3S)-3-Hydroxyadipyl-CoA + NAD+ <=> 3-Oxoadipyl-CoA + NADH + H+ (R06941, EC 1.1.1.157). Catalysed by 3-hydroxybutyryl-CoA dehydrogenase: GTCCBUS3UF5_23100, GTCCBUS3UF5_38150.
- Phenylacetyl-CoA => Phenylacetic acid. Phenylacetyl-CoA + H2O <=> Phenylacetic acid + CoA (R09840, EC 3.1.2.-). Catalysed by acyl-CoA thioesterase: GTCCBUS3UF5_15730.
- Phenylpyruvate <=> L-Phenylalanine. L-Phenylalanine + 2-Oxoglutarate <=> Phenylpyruvate + L-Glutamate (R00694, EC 2.6.1.9). Catalysed by histidinol-phosphate aminotransferase: GTCCBUS3UF5_24850.
- L-Phenylalanine => 2-Phenylacetamide. L-Phenylalanine + Oxygen <=> 2-Phenylacetamide + CO2 (R00698, EC 1.11.1.21). Catalysed by catalase-peroxidase: GTCCBUS3UF5_19650.
